2702.269 (emmamglass/bacterialvaginosis_interactions): Vitamin B6 metabolism
Organism: Gardnerella vaginalis
3 reactions and 2 genes.
The model file names no subsystems; reactions are grouped by the subsystem or pathway that their identifiers have in BiGG, VMH, KEGG or MetaCyc, so a group may be only a fragment of its pathway.
Gene identifiers with a prefix, such as gvg:HMPREF0421_20336, appear to be sequence matches in KEGG and can belong to other species.

1. PYRIDOXINE-4-DEHYDROGENASE-RXN (rxn38275_c), EC 1.1.1.65
   Pyridoxol + NADP ⇌ Pyridoxal + NADPH + H+  (cytosol)
   Genes: gvg:HMPREF0421_20336

2. ATP:pyridoxal 5'-phosphotransferase (rxn00124_c), EC 2.7.1.35
   ATP + Pyridoxal ⇌ Pyridoxal phosphate + ADP + H+  (cytosol)

3. O-Phospho-4-hydroxy-L-threonine phospho-lyase (adding water) (rxn03446_c), EC 4.2.3.1
   4-(Phosphonooxy)-threonine + H2O → 4-Hydroxy-L-threonine + Phosphate  (cytosol)
   Genes: gvg:HMPREF0421_20865

Genes: gvg:HMPREF0421_20336, gvg:HMPREF0421_20865